AGORA2 Escherichia coli DEC11B: NAD metabolism
Organism: Escherichia coli DEC11B
19 reactions and 26 genes.

reaction | equation | compartment | EC | gene rule | PMID
L-aspartate oxidase | L-aspartate + H2O + O2 => Hydrogen peroxide + Ammonium + Oxaloacetate | cytosol | 1.4.3.16 | WP_001094499.1 or BD59_RS10420 | -
L-aspartate oxidase | L-aspartate + Fumarate => H+ + Iminoaspartate + Succinate | cytosol | 1.4.3.16 | - | -
quinolinate synthase | Dihydroxyacetone phosphate + Iminoaspartate => 2 H2O + phosphate + quinolinate(2-) | cytosol | 4.1.99.- | 868187.3.690.peg | -
Nicotinate-Nucleotide Diphosphorylase (Carboxylating) | 2 H+ + 5-Phospho-alpha-D-ribose 1-diphosphate + quinolinate(2-) => CO2 + Nicotinate D-ribonucleotide + Diphosphate | cytosol | 2.4.2.19 | 868187.3.5181.peg | -
Nicotinate-Nucleotide Adenylyltransferase | ATP + H+ + Nicotinate D-ribonucleotide => Deamino-NAD+ + Diphosphate | cytosol | 2.7.7.1, 2.7.7.18 | 868187.3.591.peg | -
NAD synthase (nh3) | ATP + Deamino-NAD+ + Ammonium => AMP + H+ + NAD+ + Diphosphate | cytosol | 6.3.1.5, 6.3.5.1 | 868187.3.2082.peg | -
NAD Synthase (Glutamine-Hydrolysing) | ATP + Deamino-NAD+ + L-glutamine + H2O => AMP + L-glutamate + H+ + NAD+ + Diphosphate | cytosol | 6.3.5.1 | WP_000970122.1 | -
Nicotinate-nucleotide dimethylbenzimidazole phosphoribosyltransferase | 5,6-Dimethylbenzimidazole + Nicotinate D-ribonucleotide => N1-(5-Phospho-alpha-D-ribosyl)-5,6-dimethylbenzimidazole + H+ + Nicotinate | cytosol | 2.4.2.21 | BD59_RS13320 or WP_001193798.1 | -
NAPRTase | H+ + Nicotinate + 5-Phospho-alpha-D-ribose 1-diphosphate => Nicotinate D-ribonucleotide + Diphosphate | cytosol | 2.4.2.11 | BD59_RS19890 or WP_001299049.1 | -
Nicotinate D-Ribonucleotide Phosphohydrolase | H2O + Nicotinate D-ribonucleotide => Nicotinate D-ribonucleoside + phosphate | cytosol | 3.1.3.-, 3.1.3.5 | BD59_RS22360 | -
nucleotide phosphatase | H+ + Nicotinate + alpha-D-Ribose 1-phosphate <=> Nicotinate D-ribonucleoside + phosphate | cytosol | 2.4.2.1 | BD59_RS00800 or (WP_000084573.1 or WP_000224877.1) | -
L-aspartate oxidase | L-aspartate + O2 => Hydrogen peroxide + H+ + Iminoaspartate | cytosol | 1.4.3.16 | 868187.3.3008.peg | -
NAD Kinase | ATP + NAD+ => ADP + H+ + NADP+ | cytosol | 2.7.1.23 | BD59_RS10220 | -
NAD kinase (dTTP) | dTTP + NAD+ => dTDP + H+ + NADP+ | cytosol | 2.7.1.23 | BD59_RS10220 | -
nicotinamide-nucleotide adenylyltransferase | ATP + H+ + NMN => NAD+ + Diphosphate | cytosol | 2.7.7.1, 2.7.7.18 | BD59_RS00770 or BD59_RS21640 | -
NMN phosphatase | ADP + H+ + NMN => ATP + N-Ribosylnicotinamide | cytosol | 3.1.3.2 | BD59_RS00770 or BD59_RS00610 | -
Purine-Nucleoside Phosphorylase | phosphate + N-Ribosylnicotinamide <=> H+ + Nicotinamide + alpha-D-Ribose 1-phosphate | cytosol | 2.4.2.-, 2.4.2.1 | BD59_RS00800 or (WP_000224877.1 or WP_000084573.1) | -
nicotinamidase | H2O + Nicotinamide => Nicotinate + Ammonium | cytosol | 3.5.1.19 | BD59_RS14615 | -
NAD(P) transhydrogenase (B-specific) | NAD+ + NADPH <=> NADH + NADP+ | cytosol | 1.6.1.1 | (BD59_RS02910 or WP_001120810.1) or BD59_RS15640 or (WP_000014036.1 or BD59_RS15645) | -

Genes: WP_001094499.1, BD59_RS10420, 868187.3.3008.peg, BD59_RS10220, 868187.3.2082.peg, WP_000970122.1, BD59_RS19890, WP_001299049.1, BD59_RS00770, BD59_RS21640, BD59_RS00610, BD59_RS14615, 868187.3.591.peg, BD59_RS13320, WP_001193798.1, 868187.3.5181.peg, BD59_RS00800, WP_000084573.1, WP_000224877.1, BD59_RS22360, 868187.3.690.peg, BD59_RS02910, WP_001120810.1, BD59_RS15640, WP_000014036.1, BD59_RS15645